Pathway: Purine metabolism - Corynebacterium pseudotuberculosis 267
KEGG pathway cor00230
Organism: Corynebacterium pseudotuberculosis 267 (Prokaryotes > Bacteria > Actinomycetota > Corynebacterium)
Genes are placed on KEGG's reference pathway by orthology. The organism may not use every step.
Class: Metabolism > Nucleotide metabolism

[De novo purine biosynthesis, PRPP + glutamine => IMP (module M00048, complete in this genome)]
1) 5-Phospho-alpha-D-ribose 1-diphosphate + L-Glutamine => 5-Phosphoribosylamine. 5-Phosphoribosylamine + Diphosphate + L-Glutamate <=> L-Glutamine + 5-Phospho-alpha-D-ribose 1-diphosphate + H2O (R01072, EC 2.4.2.14). Catalysed by amidophosphoribosyltransferase: purF (Cp267_1792).
2) 5-Phosphoribosylamine => 5'-Phosphoribosylglycinamide. ATP + 5-Phosphoribosylamine + Glycine <=> ADP + Orthophosphate + 5'-Phosphoribosylglycinamide (R04144, EC 6.3.4.13). Catalysed by phosphoribosylamine---glycine ligase: purD (Cp267_1807).
3) 5'-Phosphoribosylglycinamide => 5'-Phosphoribosyl-N-formylglycinamide. 10-Formyltetrahydrofolate + 5'-Phosphoribosylglycinamide <=> Tetrahydrofolate + 5'-Phosphoribosyl-N-formylglycinamide (R04325, EC 2.1.2.2). Catalysed by phosphoribosylglycinamide formyltransferase 1: purN (Cp267_0674). Alternatively: Formate + ATP + 5'-Phosphoribosylglycinamide <=> ADP + Orthophosphate + 5'-Phosphoribosyl-N-formylglycinamide (R06974, EC 6.3.1.21). Catalysed by phosphoribosylglycinamide formyltransferase 2: purT (Cp267_1908).
4) 5'-Phosphoribosyl-N-formylglycinamide => 2-(Formamido)-N1-(5'-phosphoribosyl)acetamidine. ATP + 5'-Phosphoribosyl-N-formylglycinamide + L-Glutamine + H2O <=> ADP + Orthophosphate + 2-(Formamido)-N1-(5'-phosphoribosyl)acetamidine + L-Glutamate (R04463, EC 6.3.5.3). Catalysed by phosphoribosylformylglycinamidine synthase subunit PurS: purS (Cp267_1799); phosphoribosylformylglycinamidine synthase subunit PurQ / glutaminase: purQ (Cp267_1798); phosphoribosylformylglycinamidine synthase subunit PurL: purL (Cp267_1797).
5) 2-(Formamido)-N1-(5'-phosphoribosyl)acetamidine => Aminoimidazole ribotide. ATP + 2-(Formamido)-N1-(5'-phosphoribosyl)acetamidine <=> ADP + Orthophosphate + Aminoimidazole ribotide (R04208, EC 6.3.3.1). Catalysed by phosphoribosylformylglycinamidine cyclo-ligase: purM (Cp267_1791).
6) Aminoimidazole ribotide => 5-Carboxyamino-1-(5-phospho-D-ribosyl)imidazole. ATP + Aminoimidazole ribotide + HCO3- <=> ADP + Orthophosphate + 5-Carboxyamino-1-(5-phospho-D-ribosyl)imidazole (R07404, EC 6.3.4.18). Catalysed by 5-(carboxyamino)imidazole ribonucleotide synthase: purK (Cp267_0512).
7) 5-Carboxyamino-1-(5-phospho-D-ribosyl)imidazole <=> 1-(5-Phospho-D-ribosyl)-5-amino-4-imidazolecarboxylate (R07405, EC 5.4.99.18). Catalysed by 5-(carboxyamino)imidazole ribonucleotide mutase: purE (Cp267_0513).
8) 1-(5-Phospho-D-ribosyl)-5-amino-4-imidazolecarboxylate <=> 1-(5'-Phosphoribosyl)-5-amino-4-(N-succinocarboxamide)-imidazole. ATP + 1-(5-Phospho-D-ribosyl)-5-amino-4-imidazolecarboxylate + L-Aspartate <=> ADP + Orthophosphate + 1-(5'-Phosphoribosyl)-5-amino-4-(N-succinocarboxamide)-imidazole (R04591, EC 6.3.2.6). Catalysed by phosphoribosylaminoimidazole-succinocarboxamide synthase: purC (Cp267_1803).
9) 1-(5'-Phosphoribosyl)-5-amino-4-(N-succinocarboxamide)-imidazole <=> 1-(5'-Phosphoribosyl)-5-amino-4-imidazolecarboxamide. 1-(5'-Phosphoribosyl)-5-amino-4-(N-succinocarboxamide)-imidazole <=> Fumarate + 1-(5'-Phosphoribosyl)-5-amino-4-imidazolecarboxamide (R04559, EC 4.3.2.2). Catalysed by adenylosuccinate lyase: purB (Cp267_1804).
10) 1-(5'-Phosphoribosyl)-5-amino-4-imidazolecarboxamide => 1-(5'-Phosphoribosyl)-5-formamido-4-imidazolecarboxamide. 10-Formyltetrahydrofolate + 1-(5'-Phosphoribosyl)-5-amino-4-imidazolecarboxamide <=> Tetrahydrofolate + 1-(5'-Phosphoribosyl)-5-formamido-4-imidazolecarboxamide (R04560, EC 2.1.2.3). Catalysed by phosphoribosylaminoimidazolecarboxamide formyltransferase / IMP cyclohydrolase: purH (Cp267_0675).
11) 1-(5'-Phosphoribosyl)-5-formamido-4-imidazolecarboxamide <=> IMP. IMP + H2O <=> 1-(5'-Phosphoribosyl)-5-formamido-4-imidazolecarboxamide (R01127, EC 3.5.4.10). Catalysed by phosphoribosylaminoimidazolecarboxamide formyltransferase / IMP cyclohydrolase: purH.

[Guanine ribonucleotide biosynthesis, IMP => GDP,GTP (module M00050, complete in this genome)]
1) IMP => Xanthosine 5'-phosphate. IMP + NAD+ + H2O <=> Xanthosine 5'-phosphate + NADH + H+ (R01130, EC 1.1.1.205). Catalysed by IMP dehydrogenase: guaB (Cp267_0442), guaB2 (Cp267_0443).
2) Xanthosine 5'-phosphate => GMP. ATP + Xanthosine 5'-phosphate + Ammonia <=> AMP + Diphosphate + GMP (R01230, EC 6.3.5.2). Catalysed by GMP synthase (glutamine-hydrolysing): guaA (Cp267_0445), Cp267_1129. Alternatively: ATP + Xanthosine 5'-phosphate + L-Glutamine + H2O <=> AMP + Diphosphate + GMP + L-Glutamate (R01231, EC 6.3.5.2). Catalysed by GMP synthase (glutamine-hydrolysing): guaA, Cp267_1129.
3) GMP <=> GDP. ATP + GMP <=> ADP + GDP (R00332, EC 2.7.4.8). Catalysed by guanylate kinase: gmk (Cp267_1176).
4) GDP <=> GTP. ATP + GDP <=> ADP + GTP (R00330, EC 2.7.4.6). Catalysed by nucleoside-diphosphate kinase: ndk (Cp267_1653).

[Adenine ribonucleotide biosynthesis, IMP => ADP,ATP (module M00049, complete in this genome)]
1) IMP => N6-(1,2-Dicarboxyethyl)-AMP. GTP + IMP + L-Aspartate <=> GDP + Orthophosphate + N6-(1,2-Dicarboxyethyl)-AMP (R01135, EC 6.3.4.4). Catalysed by adenylosuccinate synthase: purA (Cp267_1921).
2) N6-(1,2-Dicarboxyethyl)-AMP => AMP. N6-(1,2-Dicarboxyethyl)-AMP <=> Fumarate + AMP (R01083, EC 4.3.2.2). Catalysed by adenylosuccinate lyase: purB.
3) AMP <=> ADP. ATP + AMP <=> 2 ADP (R00127, EC 2.7.4.3). Catalysed by adenylate kinase: adk (Cp267_0400).
4) ADP <=> ATP. ATP + NDP <=> ADP + Nucleoside triphosphate (R00331, EC 2.7.4.6). Catalysed by nucleoside-diphosphate kinase: ndk.

[Deoxyribonucleotide biosynthesis, ADP/GDP/CDP/UDP => dATP/dGTP/dCTP/dUTP (module M00053, complete in this genome)]
1) ADP => dADP. dADP + Thioredoxin disulfide + H2O <=> Thioredoxin + ADP (R02017, EC 1.17.4.1). Catalysed by ribonucleoside-diphosphate reductase alpha chain: nrdE (Cp267_1741); ribonucleoside-diphosphate reductase beta chain: nrdF2 (Cp267_1738), nrdF (Cp267_1795).
2) dADP <=> dATP. ATP + dADP <=> ADP + dATP (R01137, EC 2.7.4.6). Catalysed by nucleoside-diphosphate kinase: ndk.
3) New starting compound: GDP => dGDP. dGDP + Thioredoxin disulfide + H2O <=> GDP + Thioredoxin (R02019, EC 1.17.4.1). Catalysed by ribonucleoside-diphosphate reductase alpha chain: nrdE; ribonucleoside-diphosphate reductase beta chain: nrdF2, nrdF.
4) dGDP <=> dGTP. ATP + dGDP <=> ADP + dGTP (R01857, EC 2.7.4.6). Catalysed by nucleoside-diphosphate kinase: ndk.
5) New starting compound: CDP => dCDP. dCDP + Thioredoxin disulfide + H2O <=> Thioredoxin + CDP (R02024, EC 1.17.4.1). Catalysed by ribonucleoside-diphosphate reductase alpha chain: nrdE; ribonucleoside-diphosphate reductase beta chain: nrdF2, nrdF.
6) dCDP => dCTP. ATP + dCDP <=> ADP + dCTP (R02326, EC 2.7.4.6). Catalysed by nucleoside-diphosphate kinase: ndk.
7) New starting compound: UDP => dUDP. dUDP + Thioredoxin disulfide + H2O <=> Thioredoxin + UDP (R02018, EC 1.17.4.1). Catalysed by ribonucleoside-diphosphate reductase alpha chain: nrdE; ribonucleoside-diphosphate reductase beta chain: nrdF2, nrdF.
8) dUDP => dUTP. ATP + dUDP <=> ADP + dUTP (R02331, EC 2.7.4.6). Catalysed by nucleoside-diphosphate kinase: ndk.

[Adenine ribonucleotide degradation, AMP => Urate (module M00958, partly present)]
1) AMP => IMP. Reaction R00181. No gene is listed for this step.
2) IMP => Inosine. IMP + H2O <=> Inosine + Orthophosphate (R01126, EC 3.1.3.5). Catalysed by 5'-nucleotidase: Cp267_1565.
3) From the substrate of step 1: AMP => Adenosine. AMP + H2O <=> Adenosine + Orthophosphate (R00183, EC 3.1.3.5). Catalysed by 5'-nucleotidase: Cp267_1565.
4) Adenosine => Inosine. Adenosine + H2O <=> Inosine + Ammonia (R01560, EC 3.5.4.4). Catalysed by adenosine deaminase: add (Cp267_0485); purine-nucleoside/S-methyl-5'-thioadenosine phosphorylase / adenosine deaminase: Cp267_1446.
5) Inosine <=> Hypoxanthine. Inosine + Orthophosphate <=> Hypoxanthine + alpha-D-Ribose 1-phosphate (R01863, EC 2.4.2.1). Catalysed by purine-nucleoside phosphorylase: deoD (Cp267_0169); purine-nucleoside/S-methyl-5'-thioadenosine phosphorylase / adenosine deaminase: Cp267_1446.
6) Hypoxanthine => Xanthine. Reaction R01768 or R01769. No gene is listed for this step.
7) Xanthine => Urate. Reaction R02103 or R02107. No gene is listed for this step.

[Guanine ribonucleotide degradation, GMP => Urate (module M00959, partly present)]
1) GMP => Guanosine. GMP + H2O <=> Guanosine + Orthophosphate (R01227, EC 3.1.3.5). Catalysed by 5'-nucleotidase: Cp267_1565.
2) Guanosine <=> Guanine. Guanosine + Orthophosphate <=> Guanine + alpha-D-Ribose 1-phosphate (R02147, EC 2.4.2.1). Catalysed by purine-nucleoside phosphorylase: deoD; purine-nucleoside/S-methyl-5'-thioadenosine phosphorylase / adenosine deaminase: Cp267_1446.
3) Guanine => Xanthine. Reaction R01676. No gene is listed for this step.
4) Xanthine => Urate. Reaction R02103 or R02107. No gene is listed for this step.

[Further reactions]
  D-Ribose 5-phosphate => 5-Phospho-alpha-D-ribose 1-diphosphate. ATP + D-Ribose 5-phosphate <=> AMP + 5-Phospho-alpha-D-ribose 1-diphosphate (R01049, EC 2.7.6.1). Catalysed by ribose-phosphate pyrophosphokinase: prsA (Cp267_0737).
  1-(5'-Phosphoribosyl)-5-amino-4-imidazolecarboxamide <=> 5-Amino-4-imidazolecarboxyamide. 1-(5'-Phosphoribosyl)-5-amino-4-imidazolecarboxamide + Diphosphate <=> 5-Amino-4-imidazolecarboxyamide + 5-Phospho-alpha-D-ribose 1-diphosphate (R04378, EC 2.4.2.7). Catalysed by adenine phosphoribosyltransferase: apt (Cp267_1222).
  AMP => Adenine. AMP + H2O <=> Adenine + D-Ribose 5-phosphate (R00182, EC 3.2.2.4). Catalysed by AMP nucleosidase: amn (Cp267_0072).
  Hypoxanthine => IMP. IMP + Diphosphate <=> Hypoxanthine + 5-Phospho-alpha-D-ribose 1-diphosphate (R01132, EC 2.4.2.8). Catalysed by hypoxanthine phosphoribosyltransferase: hpt (Cp267_1863).
  Adenine <=> Deoxyadenosine. Deoxyadenosine + Orthophosphate <=> Adenine + 2-Deoxy-D-ribose 1-phosphate (R02557, EC 2.4.2.1). Catalysed by purine-nucleoside phosphorylase: deoD.
  dAMP <=> dADP. ATP + dAMP <=> ADP + dADP (R01547, EC 2.7.4.3). Catalysed by adenylate kinase: adk.
  dAMP <=> Deoxyadenosine. dAMP + H2O <=> Deoxyadenosine + Orthophosphate (R02088, EC 3.1.3.5). Catalysed by 5'-nucleotidase: Cp267_1565.
  Deoxyadenosine => Deoxyinosine. Deoxyadenosine + H2O <=> Deoxyinosine + Ammonia (R02556, EC 3.5.4.4). Catalysed by adenosine deaminase: add.
  Deoxyinosine <=> Hypoxanthine. Deoxyinosine + Orthophosphate <=> Hypoxanthine + 2-Deoxy-D-ribose 1-phosphate (R02748, EC 2.4.2.1). Catalysed by purine-nucleoside phosphorylase: deoD.
  AMP <=> Adenine. AMP + Diphosphate <=> Adenine + 5-Phospho-alpha-D-ribose 1-diphosphate (R00190, EC 2.4.2.7). Catalysed by adenine phosphoribosyltransferase: apt.
  Inosine => Hypoxanthine. Inosine + H2O <=> Hypoxanthine + D-Ribose (R01770, EC 3.2.2.2). Catalysed by inosine/uridine nucleosidase: iunH2 (Cp267_1844).
  Adenosine <=> Adenine. Adenosine + Orthophosphate <=> Adenine + alpha-D-Ribose 1-phosphate (R01561, EC 2.4.2.1). Catalysed by purine-nucleoside phosphorylase: deoD; purine-nucleoside/S-methyl-5'-thioadenosine phosphorylase / adenosine deaminase: Cp267_1446.
  Xanthine => Xanthosine 5'-phosphate. Xanthosine 5'-phosphate + Diphosphate <=> Xanthine + 5-Phospho-alpha-D-ribose 1-diphosphate (R02142, EC 2.4.2.8). Catalysed by hypoxanthine phosphoribosyltransferase: hpt.
  Xanthosine 5'-phosphate => Xanthosine. Xanthosine 5'-phosphate + H2O <=> Xanthosine + Orthophosphate (R02719, EC 3.1.3.5). Catalysed by 5'-nucleotidase: Cp267_1565.
  Xanthosine <=> Xanthine. Xanthosine + Orthophosphate <=> Xanthine + alpha-D-Ribose 1-phosphate (R02297, EC 2.4.2.1). Catalysed by purine-nucleoside phosphorylase: deoD.
  Urea => HCO3- + Ammonia. Urea + 2 H2O <=> HCO3- + 2 Ammonia (R13420, EC 3.5.1.5). Catalysed by urease subunit alpha: ureC (Cp267_1993); urease subunit beta: ureB (Cp267_1994); urease subunit gamma: ureA (Cp267_1995).
  ADP => P1,P4-Bis(5'-adenosyl)tetraphosphate. ADP + ATP <=> Orthophosphate + P1,P4-Bis(5'-adenosyl)tetraphosphate (R00126, EC 2.7.7.53). Catalysed by ATP adenylyltransferase: Cp267_1240.
  ATP => 3',5'-Cyclic AMP. ATP <=> 3',5'-Cyclic AMP + Diphosphate (R00089, EC 4.6.1.1). Catalysed by adenylate cyclase: cyaA (Cp267_0241).
  ATP => dATP. ATP + Formate <=> dATP + CO2 + H2O (R11634, EC 1.1.98.6). Catalysed by ribonucleoside-triphosphate reductase (formate): nrdD (Cp267_0345).
  GMP => IMP. IMP + Ammonia + NADP+ <=> GMP + NADPH + H+ (R01134, EC 1.7.1.7). Catalysed by GMP reductase: Cp267_1534.
  Guanine => GMP. GMP + Diphosphate <=> Guanine + 5-Phospho-alpha-D-ribose 1-diphosphate (R01229, EC 2.4.2.8). Catalysed by hypoxanthine phosphoribosyltransferase: hpt.
  dGTP => dGMP. dGTP + H2O <=> dGMP + Diphosphate (R01855, EC 3.6.1.-). Catalysed by XTP/dITP diphosphohydrolase: Cp267_1721.
  dGMP <=> Deoxyguanosine. dGMP + H2O <=> Deoxyguanosine + Orthophosphate (R01968, EC 3.1.3.5). Catalysed by 5'-nucleotidase: Cp267_1565.
  dGMP <=> dGDP. ATP + dGMP <=> ADP + dGDP (R02090, EC 2.7.4.8). Catalysed by guanylate kinase: gmk.
  N6-Succino-2-amino-2'-deoxyadenylate => dZMP. N6-Succino-2-amino-2'-deoxyadenylate <=> dZMP + Fumarate (R12851, EC 4.3.2.2). Catalysed by adenylosuccinate lyase: purB.
  dZMP => dZDP. dZMP + ATP <=> dZDP + ADP (R12852, EC 2.7.4.8). Catalysed by guanylate kinase: gmk.
  dZDP => dZTP. dZDP + ATP <=> dZTP + ADP (R12853, EC 2.7.4.6). Catalysed by nucleoside-diphosphate kinase: ndk.
  Deoxyguanosine <=> Guanine. Deoxyguanosine + Orthophosphate <=> Guanine + 2-Deoxy-D-ribose 1-phosphate (R01969, EC 2.4.2.1). Catalysed by purine-nucleoside phosphorylase: deoD.
  dGTP => Deoxyguanosine. dGTP + H2O <=> Deoxyguanosine + Triphosphate (R01856, EC 3.1.5.1). Catalysed by dGTPase: dgt (Cp267_1575).
  GTP => Guanosine 3'-diphosphate 5'-triphosphate. ATP + GTP <=> AMP + Guanosine 3'-diphosphate 5'-triphosphate (R00429, EC 2.7.6.5). Catalysed by GTP diphosphokinase / guanosine-3',5'-bis(diphosphate) 3'-diphosphatase: relA (Cp267_1221).
  Guanosine 3'-diphosphate 5'-triphosphate <=> Guanosine 3',5'-bis(diphosphate). Guanosine 3'-diphosphate 5'-triphosphate + H2O <=> Guanosine 3',5'-bis(diphosphate) + Orthophosphate (R03409, EC 3.6.1.11, 3.6.1.40). Catalysed by exopolyphosphatase / guanosine-5'-triphosphate,3'-diphosphate pyrophosphatase: gppA1 (Cp267_0276), gppA2 (Cp267_0751).
  Guanosine 3',5'-bis(diphosphate) <=> GDP. Guanosine 3',5'-bis(diphosphate) + H2O <=> GDP + Diphosphate (R00336, EC 3.1.7.2). Catalysed by GTP diphosphokinase / guanosine-3',5'-bis(diphosphate) 3'-diphosphatase: relA.
  GTP => 3',5'-Cyclic GMP. GTP <=> 3',5'-Cyclic GMP + Diphosphate (R00434, EC 4.6.1.1). Catalysed by adenylate cyclase: cyaA.
  GTP => dGTP. GTP + Formate <=> dGTP + CO2 + H2O (R11633, EC 1.1.98.6). Catalysed by ribonucleoside-triphosphate reductase (formate): nrdD.
  IDP <=> ITP. ATP + IDP <=> ADP + ITP (R00722, EC 2.7.4.6). Catalysed by nucleoside-diphosphate kinase: ndk.
  ITP => IMP. ITP + H2O <=> IMP + Diphosphate (R00720, EC 3.6.1.66). Catalysed by XTP/dITP diphosphohydrolase: Cp267_1721.
  alpha-D-Ribose 1-phosphate <=> D-Ribose 5-phosphate (R01057, EC 5.4.2.2). Catalysed by phosphoglucomutase: pgm1 (Cp267_1758).
  XTP => Xanthosine 5'-phosphate. XTP + H2O <=> Xanthosine 5'-phosphate + Diphosphate (R02720, EC 3.6.1.66). Catalysed by XTP/dITP diphosphohydrolase: Cp267_1721.
  dIDP <=> dITP. ATP + dIDP <=> ADP + dITP (R03530, EC 2.7.4.6). Catalysed by nucleoside-diphosphate kinase: ndk.
  dITP => 2'-Deoxyinosine 5'-phosphate. dITP + H2O <=> 2'-Deoxyinosine 5'-phosphate + Diphosphate (R03531, EC 3.6.1.66). Catalysed by XTP/dITP diphosphohydrolase: Cp267_1721.
  Adenylyl sulfate => P1,P4-Bis(5'-adenosyl)tetraphosphate. Adenylyl sulfate + ATP <=> Sulfate + P1,P4-Bis(5'-adenosyl)tetraphosphate (R01618, EC 2.7.7.53). Catalysed by ATP adenylyltransferase: Cp267_1240.

[Modules complete in this genome]
  De novo purine biosynthesis, PRPP + glutamine => IMP (M00048)
  Adenine ribonucleotide biosynthesis, IMP => ADP,ATP (M00049)
  Guanine ribonucleotide biosynthesis, IMP => GDP,GTP (M00050)
  Deoxyribonucleotide biosynthesis, ADP/GDP/CDP/UDP => dATP/dGTP/dCTP/dUTP (M00053)
  PRPP biosynthesis, ribose-5P => PRPP (M00005)
